Lactobacillus acidophilus CIP 76.13 (Tjmoutinho/Lactobacillus): Nicotinate and nicotinamide metabolism
Organism: Lactobacillus acidophilus DSM 20079 = JCM 1132 = NBRC 13951 = CIP 76.13
8 reactions and 7 genes.
The model file names no subsystems; reactions are grouped by the subsystem or pathway that their identifiers have in BiGG, VMH, KEGG or MetaCyc, so a group may be only a fragment of its pathway.

1. Nicotinamide amidohydrolase (rxn00938_c), EC 3.5.1.19, 3.5.1.4
   H2O + Nicotinamide → NH3 + Niacin  (cytosol)
   Genes: 1226675_._3_._peg_._1685

2. Nicotinate D-ribonucleotide:diphosphate phosphoribosyltransferase (rxn01265_c), EC 2.4.2.11
   PPi + Nicotinate ribonucleotide ⇌ PRPP + Niacin  (cytosol)
   Genes: 1226675_._3_._peg_._808

3. Nicotinate-nucleotide:pyrophosphate phosphoribosyltransferase (carboxylating) (rxn02402_c), EC 2.4.2.19
   H+ + PRPP + Quinolinate → CO2 + PPi + Nicotinate ribonucleotide  (cytosol)
   Genes: 1226675_._3_._peg_._546

4. ATP:nicotinamide-nucleotide adenylyltransferase (rxn02155_c), EC 2.7.7.1, 2.7.7.18
   ATP + Nicotinate ribonucleotide ⇌ PPi + Deamido-NAD  (cytosol)
   Genes: 1226675_._3_._peg_._1788 or 1226675_._3_._peg_._1788

5. deamido-NAD+:ammonia ligase (AMP-forming) (rxn00138_c), EC 6.3.1.5, 6.3.5.1
   ATP + NH3 + Deamido-NAD → NAD + PPi + AMP + 2 H+  (cytosol)
   Genes: 1226675_._3_._peg_._809

6. ATP:N-ribosylnicotinamide 5'-phosphotransferase (rxn01671_c), EC 2.7.1.22
   ATP + N-Ribosylnicotinamide ⇌ ADP + H+ + Nicotinamide ribonucleotide  (cytosol)
   Genes: 1226675_._3_._peg_._1524

7. ATP:nicotinamide-nucleotide adenylyltransferase (rxn00105_c), EC 2.7.7.1, 2.7.7.18
   ATP + Nicotinamide ribonucleotide ⇌ NAD + PPi  (cytosol)
   Genes: 1226675_._3_._peg_._1788

8. ATP:NAD+ 2'-phosphotransferase (rxn00077_c), EC 2.7.1.23
   ATP + NAD ⇌ NADP + ADP + H+  (cytosol)
   Genes: 1226675_._3_._peg_._932

Genes: 1226675_._3_._peg_._546, 1226675_._3_._peg_._1685, 1226675_._3_._peg_._1788, 1226675_._3_._peg_._808, 1226675_._3_._peg_._1524, 1226675_._3_._peg_._932, 1226675_._3_._peg_._809